Cardiolipin Biosynthesis CL(a-13:0/i-17:0/i-20:0/a-25:0)[rac] (SMP0453956)

Organism: Homo sapiens
Category: Metabolite Pathway / Metabolic

Reactions among these elements
1. Dihydroxyacetone phosphate + NADH => Glycerol 3-phosphate + NAD; catalysed by Glycerol-3-phosphate dehydrogenase [NAD(+)], cytoplasmic (GPD1)
2. Anteisotridecanoyl-CoA + Glycerol 3-phosphate => Coenzyme A + LysoPA(a-13:0/0:0); catalysed by Glycerol-3-phosphate acyltransferase (GPAM)
3. LysoPA(a-13:0/0:0) + Isoheptadecanoyl-CoA => PA(a-13:0/i-17:0) + Coenzyme A; catalysed by 1-Acyl-sn-glycerol-3-phosphate acyltransferase epsilon (AGPAT5)
4. Cytidine triphosphate + PA(a-13:0/i-17:0) => Pyrophosphate + CDP-DG(a-13:0/i-17:0); catalysed by Phosphatidate cytidylyltransferase 2 (CDS2)
5. CDP-DG(a-13:0/i-17:0) + Glycerol 3-phosphate => PGP(a-13:0/i-17:0) + Cytidine monophosphate; catalysed by CDP-diacylglycerol--glycerol-3-phosphate 3-phosphatidyltransferase, mitochondrial (PGS1)

Proteins
Glycerol-3-phosphate dehydrogenase [NAD(+)], cytoplasmic (GPD1, P21695); 1-Acyl-sn-glycerol-3-phosphate acyltransferase epsilon (AGPAT5, Q9NUQ2); Phosphatidate cytidylyltransferase 2 (CDS2, O95674); CDP-diacylglycerol--glycerol-3-phosphate 3-phosphatidyltransferase, mitochondrial (PGS1, Q32NB8); Phosphatidylglycerophosphatase and protein-tyrosine phosphatase 1 (PTPMT1, Q8WUK0); Cardiolipin synthase (CRLS1, Q9UJA2); Glycerol-3-phosphate acyltransferase

Genes in the diagram
GPAM

Metabolites
Anteisotridecanoyl-CoA; CDP-DG(a-13:0/i-17:0); CDP-DG(i-20:0/a-25:0); Coenzyme A; Cytidine monophosphate; Cytidine triphosphate; Dihydroxyacetone phosphate; Glycerol 3-phosphate; Hydrogen Ion; Isoheptadecanoyl-CoA; LysoPA(a-13:0/0:0); NAD; NADH; PA(a-13:0/i-17:0); PG(16:0/16:0); PGP(a-13:0/i-17:0); Phosphate; Pyrophosphate; Water

Description
Cardiolipin (CL) is an important component of the inner mitochondrial membrane where it constitutes about 20% of the total lipid composition. It is essential for the optimal function of numerous enzymes that are involved in mitochondrial energy metabolism (Wikipedia). Cardiolipin biosynthesis occurs mainly in the mitochondria, but there also exists an alternative synthesis route for CDP-diacylglycerol that takes place in the endoplasmic reticulum. This second route may supplement this pathway. All membrane-localized enzymes are coloured dark green in the image. First, dihydroxyacetone phosphate (or glycerone phosphate) from glycolysis is used by the cytosolic enzyme glycerol-3-phosphate dehydrogenase [NAD(+)] to synthesize sn-glycerol 3-phosphate. Second, the mitochondrial outer membrane enzyme glycerol-3-phosphate acyltransferase esterifies an acyl-group to the sn-1 position of sn-glycerol 3-phosphate to form 1-acyl-sn-glycerol 3-phosphate (lysophosphatidic acid or LPA). Third, the enzyme 1-acyl-sn-glycerol-3-phosphate acyltransferase converts LPA into phosphatidic acid (PA or 1,2-diacyl-sn-glycerol 3-phosphate) by esterifying an acyl-group to the sn-2 position of the glycerol backbone. PA is then transferred to the inner mitochondrial membrane to continue cardiolipin synthesis. Fourth, magnesium-dependent phosphatidate cytidylyltransferase catalyzes the conversion of PA into CDP-diacylglycerol. Fifth, CDP-diacylglycerol--glycerol-3-phosphate 3-phosphatidyltransferase synthesizes phosphatidylglycerophosphate (PGP). Sixth, phosphatidylglycerophosphatase and protein-tyrosine phosphatase dephosphorylates PGP to form phosphatidylglycerol (PG). Last, cardiolipin synthase catalyzes the synthesis of cardiolipin by transferring a phosphatidyl group from a second CDP-diacylglycerol to PG. It requires a divalent metal cation cofactor.

References
PMID 16678169, PMID 21173190, PMID 22409430, PMID 18238778, PMID 16460752, PMID 24549054, PMID 7772607, PMID 14702039, PMID 17974005